One subsystem of Generated by homology with MetaCyc database (JunGeng/Microbiota-D3), a genome-scale metabolic model of Bacteroides thetaiotaomicron: 5 reactions and 6 genes.

- L-aspartate 4-semialdehyde + pyruvate -> (2S,4S)-4-hydroxy-2,3,4,5-tetrahydrodipicolinate + H+ + H2O in the system. 4-hydroxy-tetrahydrodipicolinate synthase (EC 4.3.3.7), encoded by NP_809808.1. PMID 20503968.
- L,L-diaminopimelate <-> meso-diaminopimelate in the system. diaminopimelate epimerase (EC 5.1.1.7), encoded by NP_809461.1.
- meso-diaminopimelate + H+ -> CO2 + L-lysine in the system. diaminopimelate decarboxylase (EC 4.1.1.20), encoded by NP_810287.1.
- ATP + L-aspartate -> ADP + L-aspartyl-4-phosphate in the system. aspartate kinase;aspartokinase (EC 2.7.2.4), encoded by NP_810288.1 or NP_811316.1.
- L-aspartate 4-semialdehyde + NADP+ + phosphate <-> L-aspartyl-4-phosphate + NADPH + H+ in the system. aspartate semialdehyde dehydrogenase;aspartate-beta-semialdehyde dehydrogenase;aspartate-semialdehyde dehydrogenase (EC 1.2.1.11), encoded by NP_812547.1.

Subsystem: L-lysine biosynthesis II